ecModel_batch (SysBioChalmers/EnzymeConstrained_humanModels): Transport reactions (part 10 of 15)
Organism: Homo sapiens
3306 reactions and 361 genes.

2016. (reversible) (arm) (arm_HMR_1694_REV)
   3alpha,7alpha-dihydroxy-5beta-cholestanate → pmet_HMR_1694_REV  (mitochondria)
   Genes: ACAA1 or HADHB or ACAA2

2017. (reversible) (No1) (HMR_1694_REVNo1)
   1.8769e-05 prot_P09110 [extracellular] + pmet_HMR_1694_REV [mitochondria] → 3alpha,7alpha-dihydroxy-5beta-cholestanate [cytosol]
   Genes: ACAA1

2018. (reversible) (No2) (HMR_1694_REVNo2)
   1.8769e-05 prot_P55084 [extracellular] + pmet_HMR_1694_REV [mitochondria] → 3alpha,7alpha-dihydroxy-5beta-cholestanate [cytosol]
   Genes: HADHB

2019. (reversible) (No3) (HMR_1694_REVNo3)
   1.8769e-05 prot_P42765 [extracellular] + pmet_HMR_1694_REV [mitochondria] → 3alpha,7alpha-dihydroxy-5beta-cholestanate [cytosol]
   Genes: ACAA2

2020. (No2) (HMR_1694No2)
   1.8769e-05 prot_P55084 [extracellular] + pmet_HMR_1694 [cytosol] → 3alpha,7alpha-dihydroxy-5beta-cholestanate [mitochondria]
   Genes: HADHB

2021. (No3) (HMR_1694No3)
   1.8769e-05 prot_P42765 [extracellular] + pmet_HMR_1694 [cytosol] → 3alpha,7alpha-dihydroxy-5beta-cholestanate [mitochondria]
   Genes: ACAA2

2022. HMR 1764 (HMR_1764)
   27-hydroxycholesterol [cytosol] → 27-hydroxycholesterol [mitochondria]

2023. (reversible) (HMR_1764_REV)
   27-hydroxycholesterol [mitochondria] → 27-hydroxycholesterol [cytosol]

2024. HMR_1895
   ATP [endoplasmic reticulum] + bilirubin-bisglucuronoside [endoplasmic reticulum] + H2O [endoplasmic reticulum] → ADP [endoplasmic reticulum] + bilirubin-bisglucuronoside [extracellular] + H+ [endoplasmic reticulum] + Pi [endoplasmic reticulum]
   Genes: ABCC2 or ABCC1

2025. HMR 1897 (HMR_1897)
   ATP [endoplasmic reticulum] + bilirubin-monoglucuronoside [endoplasmic reticulum] + H2O [endoplasmic reticulum] → ADP [endoplasmic reticulum] + bilirubin-monoglucuronoside [extracellular] + H+ [endoplasmic reticulum] + Pi [endoplasmic reticulum]
   Genes: ABCC2 or ABCC1

2026. HMR 0194 (HMR_0194)
   ATP [cytosol] + H2O [cytosol] + tridecylic acid [cytosol] → ADP [cytosol] + H+ [cytosol] + Pi [cytosol] + tridecylic acid [extracellular]
   Genes: ABCA1

2027. (arm) (arm_HMR_0191)
   tridecylic acid → pmet_HMR_0191  (extracellular)
   Genes: FABP3 or SLC27A1 or SLC27A3 or FABP7 or FABP5 or SLC27A4

2028. (No1) (HMR_0191No1)
   4.6296e-05 prot_P05413 [extracellular] + pmet_HMR_0191 [extracellular] → tridecylic acid [cytosol]
   Genes: FABP3

2029. (No2) (HMR_0191No2)
   4.6296e-05 prot_Q6PCB7 [extracellular] + pmet_HMR_0191 [extracellular] → tridecylic acid [cytosol]
   Genes: SLC27A1

2030. (No3) (HMR_0191No3)
   4.6296e-05 prot_Q5K4L6 [extracellular] + pmet_HMR_0191 [extracellular] → tridecylic acid [cytosol]
   Genes: SLC27A3

2031. (No4) (HMR_0191No4)
   4.6296e-05 prot_O15540 [extracellular] + pmet_HMR_0191 [extracellular] → tridecylic acid [cytosol]
   Genes: FABP7

2032. (No5) (HMR_0191No5)
   4.6296e-05 prot_Q01469 [extracellular] + pmet_HMR_0191 [extracellular] → tridecylic acid [cytosol]
   Genes: FABP5

2033. (No6) (HMR_0191No6)
   4.6296e-05 prot_Q6P1M0 [extracellular] + pmet_HMR_0191 [extracellular] → tridecylic acid [cytosol]
   Genes: SLC27A4

2034. HMR_0198
   ATP [cytosol] + H2O [cytosol] + myristic acid [cytosol] → ADP [cytosol] + H+ [cytosol] + myristic acid [extracellular] + Pi [cytosol]
   Genes: ABCA1

2035. (arm) (arm_HMR_0195)
   myristic acid → pmet_HMR_0195  (extracellular)
   Genes: FABP3 or SLC27A1 or SLC27A3 or FABP7 or FABP5 or SLC27A4

2036. (No1) (HMR_0195No1)
   4.6296e-05 prot_P05413 [extracellular] + pmet_HMR_0195 [extracellular] → myristic acid [cytosol]
   Genes: FABP3

2037. (No2) (HMR_0195No2)
   4.6296e-05 prot_Q6PCB7 [extracellular] + pmet_HMR_0195 [extracellular] → myristic acid [cytosol]
   Genes: SLC27A1

2038. (No3) (HMR_0195No3)
   4.6296e-05 prot_Q5K4L6 [extracellular] + pmet_HMR_0195 [extracellular] → myristic acid [cytosol]
   Genes: SLC27A3

2039. (No4) (HMR_0195No4)
   4.6296e-05 prot_O15540 [extracellular] + pmet_HMR_0195 [extracellular] → myristic acid [cytosol]
   Genes: FABP7

2040. (No5) (HMR_0195No5)
   4.6296e-05 prot_Q01469 [extracellular] + pmet_HMR_0195 [extracellular] → myristic acid [cytosol]
   Genes: FABP5

2041. (No6) (HMR_0195No6)
   4.6296e-05 prot_Q6P1M0 [extracellular] + pmet_HMR_0195 [extracellular] → myristic acid [cytosol]
   Genes: SLC27A4

2042. HMR 0211 (HMR_0211)
   ATP [cytosol] + H2O [cytosol] + physeteric acid [cytosol] → ADP [cytosol] + H+ [cytosol] + physeteric acid [extracellular] + Pi [cytosol]
   Genes: ABCA1

2043. (arm) (arm_HMR_0208)
   physeteric acid → pmet_HMR_0208  (extracellular)
   Genes: FABP3 or SLC27A1 or SLC27A3 or FABP7 or FABP5 or SLC27A4

2044. (No1) (HMR_0208No1)
   4.6296e-05 prot_P05413 [extracellular] + pmet_HMR_0208 [extracellular] → physeteric acid [cytosol]
   Genes: FABP3

2045. (No2) (HMR_0208No2)
   4.6296e-05 prot_Q6PCB7 [extracellular] + pmet_HMR_0208 [extracellular] → physeteric acid [cytosol]
   Genes: SLC27A1

2046. (No3) (HMR_0208No3)
   4.6296e-05 prot_Q5K4L6 [extracellular] + pmet_HMR_0208 [extracellular] → physeteric acid [cytosol]
   Genes: SLC27A3

2047. (No4) (HMR_0208No4)
   4.6296e-05 prot_O15540 [extracellular] + pmet_HMR_0208 [extracellular] → physeteric acid [cytosol]
   Genes: FABP7

2048. (No5) (HMR_0208No5)
   4.6296e-05 prot_Q01469 [extracellular] + pmet_HMR_0208 [extracellular] → physeteric acid [cytosol]
   Genes: FABP5

2049. (No6) (HMR_0208No6)
   4.6296e-05 prot_Q6P1M0 [extracellular] + pmet_HMR_0208 [extracellular] → physeteric acid [cytosol]
   Genes: SLC27A4

2050. HMR 0215 (HMR_0215)
   ATP [cytosol] + H2O [cytosol] + pentadecylic acid [cytosol] → ADP [cytosol] + H+ [cytosol] + pentadecylic acid [extracellular] + Pi [cytosol]
   Genes: ABCA1

2051. (arm) (arm_HMR_0212)
   pentadecylic acid → pmet_HMR_0212  (extracellular)
   Genes: FABP3 or SLC27A1 or SLC27A3 or FABP7 or FABP5 or SLC27A4

2052. (No1) (HMR_0212No1)
   4.6296e-05 prot_P05413 [extracellular] + pmet_HMR_0212 [extracellular] → pentadecylic acid [cytosol]
   Genes: FABP3

2053. (No2) (HMR_0212No2)
   4.6296e-05 prot_Q6PCB7 [extracellular] + pmet_HMR_0212 [extracellular] → pentadecylic acid [cytosol]
   Genes: SLC27A1

2054. (No3) (HMR_0212No3)
   4.6296e-05 prot_Q5K4L6 [extracellular] + pmet_HMR_0212 [extracellular] → pentadecylic acid [cytosol]
   Genes: SLC27A3

2055. (No4) (HMR_0212No4)
   4.6296e-05 prot_O15540 [extracellular] + pmet_HMR_0212 [extracellular] → pentadecylic acid [cytosol]
   Genes: FABP7

2056. (No5) (HMR_0212No5)
   4.6296e-05 prot_Q01469 [extracellular] + pmet_HMR_0212 [extracellular] → pentadecylic acid [cytosol]
   Genes: FABP5

2057. (No6) (HMR_0212No6)
   4.6296e-05 prot_Q6P1M0 [extracellular] + pmet_HMR_0212 [extracellular] → pentadecylic acid [cytosol]
   Genes: SLC27A4

2058. HMR_0224
   ATP [cytosol] + H2O [cytosol] + palmitate [cytosol] → ADP [cytosol] + H+ [cytosol] + palmitate [extracellular] + Pi [cytosol]
   Genes: ABCA1

2059. (arm) (arm_HMR_0216)
   palmitate → pmet_HMR_0216  (extracellular)
   Genes: FABP3 or SLC27A1 or SLC27A3 or FABP7 or FABP5 or SLC27A4

2060. (No1) (HMR_0216No1)
   0.010684 prot_P05413 [extracellular] + pmet_HMR_0216 [extracellular] → palmitate [cytosol]
   Genes: FABP3

2061. ATP-Binding Cassette (ABC) Tcdb:3.A.1.203.3 (r2498)
   ATP [cytosol] + H2O [cytosol] + palmitate [cytosol] → ADP [cytosol] + H+ [cytosol] + palmitate [peroxisome] + Pi [cytosol]
   Genes: ABCD1

2062. (No2) (HMR_0216No2)
   0.010684 prot_Q6PCB7 [extracellular] + pmet_HMR_0216 [extracellular] → palmitate [cytosol]
   Genes: SLC27A1

2063. (No3) (HMR_0216No3)
   0.010684 prot_Q5K4L6 [extracellular] + pmet_HMR_0216 [extracellular] → palmitate [cytosol]
   Genes: SLC27A3

2064. (No4) (HMR_0216No4)
   0.010684 prot_O15540 [extracellular] + pmet_HMR_0216 [extracellular] → palmitate [cytosol]
   Genes: FABP7

2065. (No5) (HMR_0216No5)
   0.010684 prot_Q01469 [extracellular] + pmet_HMR_0216 [extracellular] → palmitate [cytosol]
   Genes: FABP5

2066. (No6) (HMR_0216No6)
   0.010684 prot_Q6P1M0 [extracellular] + pmet_HMR_0216 [extracellular] → palmitate [cytosol]
   Genes: SLC27A4

2067. (arm) (arm_HMR_8939)
   Na+ + palmitate → pmet_HMR_8939  (extracellular)
   Genes: SLC27A1 or SLC27A3 or SLC27A4

2068. (No1) (HMR_8939No1)
   0.010684 prot_Q6PCB7 [extracellular] + pmet_HMR_8939 [extracellular] → Na+ [cytosol] + palmitate [cytosol]
   Genes: SLC27A1

2069. (No2) (HMR_8939No2)
   0.010684 prot_Q5K4L6 [extracellular] + pmet_HMR_8939 [extracellular] → Na+ [cytosol] + palmitate [cytosol]
   Genes: SLC27A3

2070. (No3) (HMR_8939No3)
   0.010684 prot_Q6P1M0 [extracellular] + pmet_HMR_8939 [extracellular] → Na+ [cytosol] + palmitate [cytosol]
   Genes: SLC27A4

2071. Transport of Hexadecanoate (No1) (PALFATPtcNo1)
   ATP [cytosol] + CoA [cytosol] + palmitate [extracellular] + 4.6296e-05 prot_Q6P1M0 [extracellular] → AMP [cytosol] + palmitoyl-CoA [cytosol] + PPi [cytosol]
   Genes: SLC27A4

2072. (arm) (arm_HMR_3011)
   ATP + H2O + palmitoyl-CoA → pmet_HMR_3011  (cytosol)
   Genes: IDH3G or PDZD4 or ABCD1 or SLC6A8 or PNCK or DUSP9 or SSR4 or SRPK3 or BCAP31 or PLXNB3 or L1CAM

2073. (No1) (HMR_3011No1)
   2.8058e-05 prot_P51553 [extracellular] + pmet_HMR_3011 [cytosol] → ADP [cytosol] + H+ [cytosol] + palmitoyl-CoA [peroxisome] + Pi [cytosol]
   Genes: IDH3G

2074. (No2) (HMR_3011No2)
   2.8058e-05 prot_Q76G19 [extracellular] + pmet_HMR_3011 [cytosol] → ADP [cytosol] + H+ [cytosol] + palmitoyl-CoA [peroxisome] + Pi [cytosol]
   Genes: PDZD4

2075. (No3) (HMR_3011No3)
   2.8058e-05 prot_P33897 [extracellular] + pmet_HMR_3011 [cytosol] → ADP [cytosol] + H+ [cytosol] + palmitoyl-CoA [peroxisome] + Pi [cytosol]
   Genes: ABCD1

2076. (No4) (HMR_3011No4)
   2.8058e-05 prot_P48029 [extracellular] + pmet_HMR_3011 [cytosol] → ADP [cytosol] + H+ [cytosol] + palmitoyl-CoA [peroxisome] + Pi [cytosol]
   Genes: SLC6A8

2077. (No5) (HMR_3011No5)
   2.8058e-05 prot_Q6P2M8 [extracellular] + pmet_HMR_3011 [cytosol] → ADP [cytosol] + H+ [cytosol] + palmitoyl-CoA [peroxisome] + Pi [cytosol]
   Genes: PNCK

2078. (No6) (HMR_3011No6)
   1.0767e-06 prot_Q99956 [extracellular] + pmet_HMR_3011 [cytosol] → ADP [cytosol] + H+ [cytosol] + palmitoyl-CoA [peroxisome] + Pi [cytosol]
   Genes: DUSP9

2079. (No7) (HMR_3011No7)
   2.8058e-05 prot_P51571 [extracellular] + pmet_HMR_3011 [cytosol] → ADP [cytosol] + H+ [cytosol] + palmitoyl-CoA [peroxisome] + Pi [cytosol]
   Genes: SSR4

2080. (No8) (HMR_3011No8)
   1.7361 prot_Q9UPE1 [extracellular] + pmet_HMR_3011 [cytosol] → ADP [cytosol] + H+ [cytosol] + palmitoyl-CoA [peroxisome] + Pi [cytosol]
   Genes: SRPK3

2081. (No9) (HMR_3011No9)
   2.8058e-05 prot_P51572 [extracellular] + pmet_HMR_3011 [cytosol] → ADP [cytosol] + H+ [cytosol] + palmitoyl-CoA [peroxisome] + Pi [cytosol]
   Genes: BCAP31

2082. (No10) (HMR_3011No10)
   2.8058e-05 prot_Q9ULL4 [extracellular] + pmet_HMR_3011 [cytosol] → ADP [cytosol] + H+ [cytosol] + palmitoyl-CoA [peroxisome] + Pi [cytosol]
   Genes: PLXNB3

2083. (No11) (HMR_3011No11)
   2.8058e-05 prot_P32004 [extracellular] + pmet_HMR_3011 [cytosol] → ADP [cytosol] + H+ [cytosol] + palmitoyl-CoA [peroxisome] + Pi [cytosol]
   Genes: L1CAM

2084. HMR_0231
   ATP [cytosol] + H2O [cytosol] + palmitolate [cytosol] → ADP [cytosol] + H+ [cytosol] + palmitolate [extracellular] + Pi [cytosol]
   Genes: ABCA1

2085. (arm) (arm_HMR_0225)
   palmitolate → pmet_HMR_0225  (extracellular)
   Genes: FABP3 or SLC27A1 or SLC27A3 or FABP7 or FABP5 or SLC27A4

2086. (No1) (HMR_0225No1)
   4.6296e-05 prot_P05413 [extracellular] + pmet_HMR_0225 [extracellular] → palmitolate [cytosol]
   Genes: FABP3

2087. Transport of Hexadecenoate (N-C16:1) via Carnitine Antiport, Mitochondrial (r2514m), EC 2.7.1.91
   L-carnitine [mitochondria] + palmitolate [cytosol] → L-carnitine [cytosol] + palmitolate [mitochondria]

2088. HMR_8676
   L-carnitine [cytosol] → L-carnitine [extracellular]
   Genes: SLC22A5

2089. HMR_8677
   L-carnitine [extracellular] + Na+ [extracellular] → L-carnitine [cytosol] + Na+ [cytosol]
   Genes: SLC22A15 or SLC22A5

2090. HMR_2590
   L-carnitine [cytosol] → L-carnitine [mitochondria]
   Genes: SLC25A20 or SLC22A5

2091. (reversible) (arm) (arm_HMR_0158_REV)
   butyryl-CoA [cytosol] + L-carnitine [mitochondria] → pmet_HMR_0158_REV [cytosol]
   Genes: ELOVL5 or PNPLA3 or TAFAZZIN or LPCAT3 or LPGAT1 or MBOAT7 or ESCO1 or MBOAT2 or OXSM or AGPAT3 or SLC33A1 or ELOVL6 or ESCO2 or LPCAT4 or HYAL3 or ELOVL2

2092. (reversible) (No1) (HMR_0158_REVNo1)
   1.8519e-05 prot_Q9NYP7 [extracellular] + pmet_HMR_0158_REV [cytosol] → butyryl-CoA [mitochondria] + L-carnitine [cytosol]
   Genes: ELOVL5

2093. (arm) (arm_HMR_0158)
   butyryl-CoA [mitochondria] + L-carnitine [cytosol] → pmet_HMR_0158 [mitochondria]
   Genes: ELOVL5 or PNPLA3 or TAFAZZIN or LPCAT3 or LPGAT1 or MBOAT7 or ESCO1 or MBOAT2 or OXSM or AGPAT3 or SLC33A1 or ELOVL6 or ESCO2 or LPCAT4 or HYAL3 or ELOVL2

2094. (No1) (HMR_0158No1)
   1.8519e-05 prot_Q9NYP7 [extracellular] + pmet_HMR_0158 [mitochondria] → butyryl-CoA [cytosol] + L-carnitine [mitochondria]
   Genes: ELOVL5

2095. (No2) (HMR_0158No2)
   3.1095e-08 prot_Q9NST1 [extracellular] + pmet_HMR_0158 [mitochondria] → butyryl-CoA [cytosol] + L-carnitine [mitochondria]
   Genes: PNPLA3

2096. (No3) (HMR_0158No3)
   pmet_HMR_0158 [mitochondria] + 5.0413e-07 prot_Q16635 [extracellular] → butyryl-CoA [cytosol] + L-carnitine [mitochondria]
   Genes: TAFAZZIN

2097. (No4) (HMR_0158No4)
   0.00038389 prot_Q6P1A2 [extracellular] + pmet_HMR_0158 [mitochondria] → butyryl-CoA [cytosol] + L-carnitine [mitochondria]
   Genes: LPCAT3

2098. (No5) (HMR_0158No5)
   1.8519e-05 prot_Q92604 [extracellular] + pmet_HMR_0158 [mitochondria] → butyryl-CoA [cytosol] + L-carnitine [mitochondria]
   Genes: LPGAT1

2099. (No6) (HMR_0158No6)
   1.8519e-05 prot_Q96N66 [extracellular] + pmet_HMR_0158 [mitochondria] → butyryl-CoA [cytosol] + L-carnitine [mitochondria]
   Genes: MBOAT7

2100. (No7) (HMR_0158No7)
   1.8519e-05 prot_Q5FWF5 [extracellular] + pmet_HMR_0158 [mitochondria] → butyryl-CoA [cytosol] + L-carnitine [mitochondria]
   Genes: ESCO1

2101. (No8) (HMR_0158No8)
   1.8519e-05 prot_Q6ZWT7 [extracellular] + pmet_HMR_0158 [mitochondria] → butyryl-CoA [cytosol] + L-carnitine [mitochondria]
   Genes: MBOAT2

2102. (No9) (HMR_0158No9)
   5.0413e-07 prot_Q9NWU1 [extracellular] + pmet_HMR_0158 [mitochondria] → butyryl-CoA [cytosol] + L-carnitine [mitochondria]
   Genes: OXSM

2103. (No10) (HMR_0158No10)
   1.8519e-05 prot_Q9NRZ7 [extracellular] + pmet_HMR_0158 [mitochondria] → butyryl-CoA [cytosol] + L-carnitine [mitochondria]
   Genes: AGPAT3

2104. (No11) (HMR_0158No11)
   pmet_HMR_0158 [mitochondria] + 5.0413e-07 prot_O00400 [extracellular] → butyryl-CoA [cytosol] + L-carnitine [mitochondria]
   Genes: SLC33A1

2105. (No12) (HMR_0158No12)
   1.8519e-05 prot_Q9H5J4 [extracellular] + pmet_HMR_0158 [mitochondria] → butyryl-CoA [cytosol] + L-carnitine [mitochondria]
   Genes: ELOVL6

2106. (No13) (HMR_0158No13)
   1.8519e-05 prot_Q56NI9 [extracellular] + pmet_HMR_0158 [mitochondria] → butyryl-CoA [cytosol] + L-carnitine [mitochondria]
   Genes: ESCO2

2107. (No14) (HMR_0158No14)
   0.00038389 prot_Q643R3 [extracellular] + pmet_HMR_0158 [mitochondria] → butyryl-CoA [cytosol] + L-carnitine [mitochondria]
   Genes: LPCAT4

2108. (No15) (HMR_0158No15)
   2.0966e-06 prot_O43820 [extracellular] + pmet_HMR_0158 [mitochondria] → butyryl-CoA [cytosol] + L-carnitine [mitochondria]
   Genes: HYAL3

2109. (No16) (HMR_0158No16)
   1.8519e-05 prot_Q9NXB9 [extracellular] + pmet_HMR_0158 [mitochondria] → butyryl-CoA [cytosol] + L-carnitine [mitochondria]
   Genes: ELOVL2

2110. HMR_3026
   L-carnitine [cytosol] → L-carnitine [peroxisome]
   Genes: SLC22A5

2111. (reversible) (HMR_3026_REV)
   L-carnitine [peroxisome] → L-carnitine [cytosol]
   Genes: SLC22A5

2112. HMR_2777
   L-carnitine [cytosol] → L-carnitine [endoplasmic reticulum]
   Genes: SLC22A5

2113. (reversible) (HMR_2777_REV)
   L-carnitine [endoplasmic reticulum] → L-carnitine [cytosol]
   Genes: SLC22A5

2114. Transport of Hexadecenoate (N-C16:1) via Carnitine Antiport, Mitochondrial (reversible) (r2514m_REV), EC 2.7.1.91
   L-carnitine [cytosol] + palmitolate [mitochondria] → L-carnitine [mitochondria] + palmitolate [cytosol]

2115. Esterification of Butyrylcoa to Butyrylcarnitine for Transport (No1) (C4xNo1)
   butyryl-CoA [peroxisome] + L-carnitine [peroxisome] + 0.00075689 prot_Q9UKG9 [extracellular] → CoA [peroxisome] + O-butanoylcarnitine [peroxisome]
   Genes: CROT

2116. Transport of Bytyrylcarnitine from Peroxisomes (C4tcx)
   O-butanoylcarnitine [peroxisome] → O-butanoylcarnitine [cytosol]
   Genes: SLC25A20

2117. Transport of Bytyrylcarnitine into Mitochondrial Matrix (C4tmc)
   O-butanoylcarnitine [cytosol] → O-butanoylcarnitine [mitochondria]
   Genes: SLC25A20

2118. Transport of Bytyrylcarnitine into Mitochondrial Matrix (reversible) (C4tmc_REV)
   O-butanoylcarnitine [mitochondria] → O-butanoylcarnitine [cytosol]
   Genes: SLC25A20

2119. Transport of Bytyrylcarnitine from Peroxisomes (reversible) (C4tcx_REV)
   O-butanoylcarnitine [cytosol] → O-butanoylcarnitine [peroxisome]
   Genes: SLC25A20

2120. Esterification of Butyrylcoa to Butyrylcarnitine for Transport (reversible) (No1) (C4x_REVNo1)
   CoA [peroxisome] + O-butanoylcarnitine [peroxisome] + 0.00075689 prot_Q9UKG9 [extracellular] → butyryl-CoA [peroxisome] + L-carnitine [peroxisome]
   Genes: CROT

2121. Esterification of Of Hexanoylcoa for Transport into Cytosol (No1) (C6COAtNo1)
   hexanoyl-CoA [peroxisome] + L-carnitine [peroxisome] + 0.00075689 prot_Q9UKG9 [extracellular] → CoA [peroxisome] + Hexanoyl Carnitine [peroxisome]
   Genes: CROT

2122. Transport of Hexanoylcarnitine into Cytosol (C6CRNtcx)
   Hexanoyl Carnitine [peroxisome] → Hexanoyl Carnitine [cytosol]
   Genes: SLC25A20

2123. Transport of Hexanoylcarnitine into Cytosol (reversible) (C6CRNtcx_REV)
   Hexanoyl Carnitine [cytosol] → Hexanoyl Carnitine [peroxisome]
   Genes: SLC25A20

2124. Esterification of Of Hexanoylcoa for Transport into Cytosol (reversible) (No1) (C6COAt_REVNo1)
   CoA [peroxisome] + Hexanoyl Carnitine [peroxisome] + 0.00075689 prot_Q9UKG9 [extracellular] → hexanoyl-CoA [peroxisome] + L-carnitine [peroxisome]
   Genes: CROT

2125. (reversible) (No2) (HMR_0158_REVNo2)
   3.1095e-08 prot_Q9NST1 [extracellular] + pmet_HMR_0158_REV [cytosol] → butyryl-CoA [mitochondria] + L-carnitine [cytosol]
   Genes: PNPLA3

2126. (reversible) (No3) (HMR_0158_REVNo3)
   5.0413e-07 prot_Q16635 [extracellular] + pmet_HMR_0158_REV [cytosol] → butyryl-CoA [mitochondria] + L-carnitine [cytosol]
   Genes: TAFAZZIN

2127. (reversible) (No4) (HMR_0158_REVNo4)
   0.00038389 prot_Q6P1A2 [extracellular] + pmet_HMR_0158_REV [cytosol] → butyryl-CoA [mitochondria] + L-carnitine [cytosol]
   Genes: LPCAT3

2128. (reversible) (No5) (HMR_0158_REVNo5)
   1.8519e-05 prot_Q92604 [extracellular] + pmet_HMR_0158_REV [cytosol] → butyryl-CoA [mitochondria] + L-carnitine [cytosol]
   Genes: LPGAT1

2129. (reversible) (No6) (HMR_0158_REVNo6)
   1.8519e-05 prot_Q96N66 [extracellular] + pmet_HMR_0158_REV [cytosol] → butyryl-CoA [mitochondria] + L-carnitine [cytosol]
   Genes: MBOAT7

2130. (reversible) (No7) (HMR_0158_REVNo7)
   1.8519e-05 prot_Q5FWF5 [extracellular] + pmet_HMR_0158_REV [cytosol] → butyryl-CoA [mitochondria] + L-carnitine [cytosol]
   Genes: ESCO1

2131. (reversible) (No8) (HMR_0158_REVNo8)
   1.8519e-05 prot_Q6ZWT7 [extracellular] + pmet_HMR_0158_REV [cytosol] → butyryl-CoA [mitochondria] + L-carnitine [cytosol]
   Genes: MBOAT2

2132. (reversible) (No9) (HMR_0158_REVNo9)
   5.0413e-07 prot_Q9NWU1 [extracellular] + pmet_HMR_0158_REV [cytosol] → butyryl-CoA [mitochondria] + L-carnitine [cytosol]
   Genes: OXSM

2133. (reversible) (No10) (HMR_0158_REVNo10)
   1.8519e-05 prot_Q9NRZ7 [extracellular] + pmet_HMR_0158_REV [cytosol] → butyryl-CoA [mitochondria] + L-carnitine [cytosol]
   Genes: AGPAT3

2134. (reversible) (No11) (HMR_0158_REVNo11)
   5.0413e-07 prot_O00400 [extracellular] + pmet_HMR_0158_REV [cytosol] → butyryl-CoA [mitochondria] + L-carnitine [cytosol]
   Genes: SLC33A1

2135. (reversible) (No12) (HMR_0158_REVNo12)
   1.8519e-05 prot_Q9H5J4 [extracellular] + pmet_HMR_0158_REV [cytosol] → butyryl-CoA [mitochondria] + L-carnitine [cytosol]
   Genes: ELOVL6

2136. (reversible) (No13) (HMR_0158_REVNo13)
   1.8519e-05 prot_Q56NI9 [extracellular] + pmet_HMR_0158_REV [cytosol] → butyryl-CoA [mitochondria] + L-carnitine [cytosol]
   Genes: ESCO2

2137. (reversible) (No14) (HMR_0158_REVNo14)
   0.00038389 prot_Q643R3 [extracellular] + pmet_HMR_0158_REV [cytosol] → butyryl-CoA [mitochondria] + L-carnitine [cytosol]
   Genes: LPCAT4

2138. (reversible) (No15) (HMR_0158_REVNo15)
   2.0966e-06 prot_O43820 [extracellular] + pmet_HMR_0158_REV [cytosol] → butyryl-CoA [mitochondria] + L-carnitine [cytosol]
   Genes: HYAL3

2139. (reversible) (No16) (HMR_0158_REVNo16)
   1.8519e-05 prot_Q9NXB9 [extracellular] + pmet_HMR_0158_REV [cytosol] → butyryl-CoA [mitochondria] + L-carnitine [cytosol]
   Genes: ELOVL2

2140. (reversible) (HMR_8676_REV)
   L-carnitine [extracellular] → L-carnitine [cytosol]
   Genes: SLC22A5

2141. (No2) (HMR_0225No2)
   4.6296e-05 prot_Q6PCB7 [extracellular] + pmet_HMR_0225 [extracellular] → palmitolate [cytosol]
   Genes: SLC27A1

2142. (No3) (HMR_0225No3)
   4.6296e-05 prot_Q5K4L6 [extracellular] + pmet_HMR_0225 [extracellular] → palmitolate [cytosol]
   Genes: SLC27A3

2143. (No4) (HMR_0225No4)
   4.6296e-05 prot_O15540 [extracellular] + pmet_HMR_0225 [extracellular] → palmitolate [cytosol]
   Genes: FABP7

2144. (No5) (HMR_0225No5)
   4.6296e-05 prot_Q01469 [extracellular] + pmet_HMR_0225 [extracellular] → palmitolate [cytosol]
   Genes: FABP5

2145. (No6) (HMR_0225No6)
   4.6296e-05 prot_Q6P1M0 [extracellular] + pmet_HMR_0225 [extracellular] → palmitolate [cytosol]
   Genes: SLC27A4

2146. HMR 0239 (HMR_0239)
   ATP [cytosol] + H2O [cytosol] + margaric acid [cytosol] → ADP [cytosol] + H+ [cytosol] + margaric acid [extracellular] + Pi [cytosol]
   Genes: ABCA1

2147. (arm) (arm_HMR_0236)
   margaric acid → pmet_HMR_0236  (extracellular)
   Genes: FABP3 or SLC27A1 or SLC27A3 or FABP7 or FABP5 or SLC27A4

2148. (No1) (HMR_0236No1)
   4.6296e-05 prot_P05413 [extracellular] + pmet_HMR_0236 [extracellular] → margaric acid [cytosol]
   Genes: FABP3

2149. (No2) (HMR_0236No2)
   4.6296e-05 prot_Q6PCB7 [extracellular] + pmet_HMR_0236 [extracellular] → margaric acid [cytosol]
   Genes: SLC27A1

2150. (No3) (HMR_0236No3)
   4.6296e-05 prot_Q5K4L6 [extracellular] + pmet_HMR_0236 [extracellular] → margaric acid [cytosol]
   Genes: SLC27A3

2151. (No4) (HMR_0236No4)
   4.6296e-05 prot_O15540 [extracellular] + pmet_HMR_0236 [extracellular] → margaric acid [cytosol]
   Genes: FABP7

2152. (No5) (HMR_0236No5)
   4.6296e-05 prot_Q01469 [extracellular] + pmet_HMR_0236 [extracellular] → margaric acid [cytosol]
   Genes: FABP5

2153. (No6) (HMR_0236No6)
   4.6296e-05 prot_Q6P1M0 [extracellular] + pmet_HMR_0236 [extracellular] → margaric acid [cytosol]
   Genes: SLC27A4

2154. HMR 0253 (HMR_0253)
   ATP [cytosol] + H2O [cytosol] + stearate [cytosol] → ADP [cytosol] + H+ [cytosol] + Pi [cytosol] + stearate [extracellular]
   Genes: ABCA1

2155. (arm) (arm_HMR_0248)
   stearate → pmet_HMR_0248  (extracellular)
   Genes: FABP3 or SLC27A1 or SLC27A3 or FABP7 or FABP5 or SLC27A4

2156. (No1) (HMR_0248No1)
   0.0044803 prot_P05413 [extracellular] + pmet_HMR_0248 [extracellular] → stearate [cytosol]
   Genes: FABP3

2157. (No2) (HMR_0248No2)
   0.0044803 prot_Q6PCB7 [extracellular] + pmet_HMR_0248 [extracellular] → stearate [cytosol]
   Genes: SLC27A1

2158. (No3) (HMR_0248No3)
   0.0044803 prot_Q5K4L6 [extracellular] + pmet_HMR_0248 [extracellular] → stearate [cytosol]
   Genes: SLC27A3

2159. (No4) (HMR_0248No4)
   0.0044803 prot_O15540 [extracellular] + pmet_HMR_0248 [extracellular] → stearate [cytosol]
   Genes: FABP7

2160. (No5) (HMR_0248No5)
   0.0044803 prot_Q01469 [extracellular] + pmet_HMR_0248 [extracellular] → stearate [cytosol]
   Genes: FABP5

2161. (No6) (HMR_0248No6)
   0.0044803 prot_Q6P1M0 [extracellular] + pmet_HMR_0248 [extracellular] → stearate [cytosol]
   Genes: SLC27A4

2162. (arm) (arm_HMR_8941)
   Na+ + stearate → pmet_HMR_8941  (extracellular)
   Genes: SLC27A1 or SLC27A3 or SLC27A4

2163. (No1) (HMR_8941No1)
   0.0044803 prot_Q6PCB7 [extracellular] + pmet_HMR_8941 [extracellular] → Na+ [cytosol] + stearate [cytosol]
   Genes: SLC27A1

2164. (No2) (HMR_8941No2)
   0.0044803 prot_Q5K4L6 [extracellular] + pmet_HMR_8941 [extracellular] → Na+ [cytosol] + stearate [cytosol]
   Genes: SLC27A3

2165. (No3) (HMR_8941No3)
   0.0044803 prot_Q6P1M0 [extracellular] + pmet_HMR_8941 [extracellular] → Na+ [cytosol] + stearate [cytosol]
   Genes: SLC27A4

2166. HMR_0265
   ATP [cytosol] + H2O [cytosol] + oleate [cytosol] → ADP [cytosol] + H+ [cytosol] + oleate [extracellular] + Pi [cytosol]
   Genes: ABCA1

2167. (arm) (arm_HMR_0262)
   oleate → pmet_HMR_0262  (extracellular)
   Genes: FABP3 or SLC27A1 or SLC27A3 or FABP7 or FABP5 or SLC27A4

2168. (No1) (HMR_0262No1)
   4.6296e-05 prot_P05413 [extracellular] + pmet_HMR_0262 [extracellular] → oleate [cytosol]
   Genes: FABP3

2169. (No2) (HMR_0262No2)
   4.6296e-05 prot_Q6PCB7 [extracellular] + pmet_HMR_0262 [extracellular] → oleate [cytosol]
   Genes: SLC27A1

2170. (No3) (HMR_0262No3)
   4.6296e-05 prot_Q5K4L6 [extracellular] + pmet_HMR_0262 [extracellular] → oleate [cytosol]
   Genes: SLC27A3

2171. (No4) (HMR_0262No4)
   4.6296e-05 prot_O15540 [extracellular] + pmet_HMR_0262 [extracellular] → oleate [cytosol]
   Genes: FABP7

2172. (No5) (HMR_0262No5)
   4.6296e-05 prot_Q01469 [extracellular] + pmet_HMR_0262 [extracellular] → oleate [cytosol]
   Genes: FABP5

2173. (No6) (HMR_0262No6)
   4.6296e-05 prot_Q6P1M0 [extracellular] + pmet_HMR_0262 [extracellular] → oleate [cytosol]
   Genes: SLC27A4

2174. (arm) (arm_HMR_8940)
   Na+ + oleate → pmet_HMR_8940  (extracellular)
   Genes: SLC27A1 or SLC27A3 or SLC27A4

2175. (No1) (HMR_8940No1)
   4.6296e-05 prot_Q6PCB7 [extracellular] + pmet_HMR_8940 [extracellular] → Na+ [cytosol] + oleate [cytosol]
   Genes: SLC27A1

2176. (No2) (HMR_8940No2)
   4.6296e-05 prot_Q5K4L6 [extracellular] + pmet_HMR_8940 [extracellular] → Na+ [cytosol] + oleate [cytosol]
   Genes: SLC27A3

2177. (No3) (HMR_8940No3)
   4.6296e-05 prot_Q6P1M0 [extracellular] + pmet_HMR_8940 [extracellular] → Na+ [cytosol] + oleate [cytosol]
   Genes: SLC27A4

2178. Uptake of Octadecenoate (No1) (OLEICFATPtcNo1)
   ATP [cytosol] + CoA [cytosol] + oleate [extracellular] + 4.6296e-05 prot_Q6P1M0 [extracellular] → AMP [cytosol] + oleoyl-CoA [cytosol] + PPi [cytosol]
   Genes: SLC27A4

2179. HMR 0281 (HMR_0281)
   ATP [cytosol] + H2O [cytosol] + nonadecylic acid [cytosol] → ADP [cytosol] + H+ [cytosol] + nonadecylic acid [extracellular] + Pi [cytosol]
   Genes: ABCA1

2180. (arm) (arm_HMR_0278)
   nonadecylic acid → pmet_HMR_0278  (extracellular)
   Genes: FABP3 or SLC27A1 or SLC27A3 or FABP7 or FABP5 or SLC27A4

2181. (No1) (HMR_0278No1)
   4.6296e-05 prot_P05413 [extracellular] + pmet_HMR_0278 [extracellular] → nonadecylic acid [cytosol]
   Genes: FABP3

2182. (No2) (HMR_0278No2)
   4.6296e-05 prot_Q6PCB7 [extracellular] + pmet_HMR_0278 [extracellular] → nonadecylic acid [cytosol]
   Genes: SLC27A1

2183. (No3) (HMR_0278No3)
   4.6296e-05 prot_Q5K4L6 [extracellular] + pmet_HMR_0278 [extracellular] → nonadecylic acid [cytosol]
   Genes: SLC27A3

2184. (No4) (HMR_0278No4)
   4.6296e-05 prot_O15540 [extracellular] + pmet_HMR_0278 [extracellular] → nonadecylic acid [cytosol]
   Genes: FABP7

2185. (No5) (HMR_0278No5)
   4.6296e-05 prot_Q01469 [extracellular] + pmet_HMR_0278 [extracellular] → nonadecylic acid [cytosol]
   Genes: FABP5

2186. (No6) (HMR_0278No6)
   4.6296e-05 prot_Q6P1M0 [extracellular] + pmet_HMR_0278 [extracellular] → nonadecylic acid [cytosol]
   Genes: SLC27A4

2187. HMR 0307 (HMR_0307)
   ATP [cytosol] + H2O [cytosol] + mead acid [cytosol] → ADP [cytosol] + H+ [cytosol] + mead acid [extracellular] + Pi [cytosol]
   Genes: ABCA1

2188. (arm) (arm_HMR_0304)
   mead acid → pmet_HMR_0304  (extracellular)
   Genes: FABP3 or SLC27A1 or SLC27A3 or FABP7 or FABP5 or SLC27A4

2189. (No1) (HMR_0304No1)
   4.6296e-05 prot_P05413 [extracellular] + pmet_HMR_0304 [extracellular] → mead acid [cytosol]
   Genes: FABP3

2190. (No2) (HMR_0304No2)
   4.6296e-05 prot_Q6PCB7 [extracellular] + pmet_HMR_0304 [extracellular] → mead acid [cytosol]
   Genes: SLC27A1

2191. (No3) (HMR_0304No3)
   4.6296e-05 prot_Q5K4L6 [extracellular] + pmet_HMR_0304 [extracellular] → mead acid [cytosol]
   Genes: SLC27A3

2192. (No4) (HMR_0304No4)
   4.6296e-05 prot_O15540 [extracellular] + pmet_HMR_0304 [extracellular] → mead acid [cytosol]
   Genes: FABP7

2193. (No5) (HMR_0304No5)
   4.6296e-05 prot_Q01469 [extracellular] + pmet_HMR_0304 [extracellular] → mead acid [cytosol]
   Genes: FABP5

2194. (No6) (HMR_0304No6)
   4.6296e-05 prot_Q6P1M0 [extracellular] + pmet_HMR_0304 [extracellular] → mead acid [cytosol]
   Genes: SLC27A4

2195. HMR 0329 (HMR_0329)
   ATP [cytosol] + H2O [cytosol] + tricosanoic acid [cytosol] → ADP [cytosol] + H+ [cytosol] + Pi [cytosol] + tricosanoic acid [extracellular]
   Genes: ABCA1

2196. (arm) (arm_HMR_0326)
   tricosanoic acid → pmet_HMR_0326  (extracellular)
   Genes: FABP3 or SLC27A1 or SLC27A3 or FABP7 or FABP5 or SLC27A4

2197. (No1) (HMR_0326No1)
   4.6296e-05 prot_P05413 [extracellular] + pmet_HMR_0326 [extracellular] → tricosanoic acid [cytosol]
   Genes: FABP3

2198. (No2) (HMR_0326No2)
   4.6296e-05 prot_Q6PCB7 [extracellular] + pmet_HMR_0326 [extracellular] → tricosanoic acid [cytosol]
   Genes: SLC27A1

2199. (No3) (HMR_0326No3)
   4.6296e-05 prot_Q5K4L6 [extracellular] + pmet_HMR_0326 [extracellular] → tricosanoic acid [cytosol]
   Genes: SLC27A3

2200. (No4) (HMR_0326No4)
   4.6296e-05 prot_O15540 [extracellular] + pmet_HMR_0326 [extracellular] → tricosanoic acid [cytosol]
   Genes: FABP7

2201. (No5) (HMR_0326No5)
   4.6296e-05 prot_Q01469 [extracellular] + pmet_HMR_0326 [extracellular] → tricosanoic acid [cytosol]
   Genes: FABP5

2202. (No6) (HMR_0326No6)
   4.6296e-05 prot_Q6P1M0 [extracellular] + pmet_HMR_0326 [extracellular] → tricosanoic acid [cytosol]
   Genes: SLC27A4

2203. HMR_0339
   ATP [cytosol] + H2O [cytosol] + nervonic acid [cytosol] → ADP [cytosol] + H+ [cytosol] + nervonic acid [extracellular] + Pi [cytosol]
   Genes: ABCA1

2204. (arm) (arm_HMR_0336)
   nervonic acid → pmet_HMR_0336  (extracellular)
   Genes: FABP3 or SLC27A1 or SLC27A3 or FABP7 or FABP5 or SLC27A4

2205. (No1) (HMR_0336No1)
   4.6296e-05 prot_P05413 [extracellular] + pmet_HMR_0336 [extracellular] → nervonic acid [cytosol]
   Genes: FABP3

2206. (No2) (HMR_0336No2)
   4.6296e-05 prot_Q6PCB7 [extracellular] + pmet_HMR_0336 [extracellular] → nervonic acid [cytosol]
   Genes: SLC27A1

2207. (No3) (HMR_0336No3)
   4.6296e-05 prot_Q5K4L6 [extracellular] + pmet_HMR_0336 [extracellular] → nervonic acid [cytosol]
   Genes: SLC27A3

2208. (No4) (HMR_0336No4)
   4.6296e-05 prot_O15540 [extracellular] + pmet_HMR_0336 [extracellular] → nervonic acid [cytosol]
   Genes: FABP7

2209. (No5) (HMR_0336No5)
   4.6296e-05 prot_Q01469 [extracellular] + pmet_HMR_0336 [extracellular] → nervonic acid [cytosol]
   Genes: FABP5

2210. (No6) (HMR_0336No6)
   4.6296e-05 prot_Q6P1M0 [extracellular] + pmet_HMR_0336 [extracellular] → nervonic acid [cytosol]
   Genes: SLC27A4

2211. (arm) (arm_HMR_8947)
   Na+ + nervonic acid → pmet_HMR_8947  (extracellular)
   Genes: SLC27A1 or SLC27A3 or SLC27A4

2212. (No1) (HMR_8947No1)
   4.6296e-05 prot_Q6PCB7 [extracellular] + pmet_HMR_8947 [extracellular] → Na+ [cytosol] + nervonic acid [cytosol]
   Genes: SLC27A1

2213. (No2) (HMR_8947No2)
   4.6296e-05 prot_Q5K4L6 [extracellular] + pmet_HMR_8947 [extracellular] → Na+ [cytosol] + nervonic acid [cytosol]
   Genes: SLC27A3

2214. (No3) (HMR_8947No3)
   4.6296e-05 prot_Q6P1M0 [extracellular] + pmet_HMR_8947 [extracellular] → Na+ [cytosol] + nervonic acid [cytosol]
   Genes: SLC27A4

2215. Transport of 15-Tetracosenoate, Diffusion (arm) (arm_NRVNCABCt)
   ATP [cytosol] + H2O [cytosol] + nervonic acid [extracellular] → pmet_NRVNCABCt [cytosol]
   Genes: SLC27A5 or SLC27A1 or SLC27A3 or SLC27A4

2216. Transport of 15-Tetracosenoate, Diffusion (No1) (NRVNCABCtNo1)
   0.00017815 prot_Q9Y2P5 [extracellular] + pmet_NRVNCABCt [cytosol] → ADP [cytosol] + H+ [cytosol] + nervonic acid [cytosol] + Pi [cytosol]
   Genes: SLC27A5

2217. Transport of 15-Tetracosenoate, Diffusion (No2) (NRVNCABCtNo2)
   4.6296e-05 prot_Q6PCB7 [extracellular] + pmet_NRVNCABCt [cytosol] → ADP [cytosol] + H+ [cytosol] + nervonic acid [cytosol] + Pi [cytosol]
   Genes: SLC27A1

2218. Transport of 15-Tetracosenoate, Diffusion (No3) (NRVNCABCtNo3)
   4.6296e-05 prot_Q5K4L6 [extracellular] + pmet_NRVNCABCt [cytosol] → ADP [cytosol] + H+ [cytosol] + nervonic acid [cytosol] + Pi [cytosol]
   Genes: SLC27A3

2219. Transport of 15-Tetracosenoate, Diffusion (No4) (NRVNCABCtNo4)
   4.6296e-05 prot_Q6P1M0 [extracellular] + pmet_NRVNCABCt [cytosol] → ADP [cytosol] + H+ [cytosol] + nervonic acid [cytosol] + Pi [cytosol]
   Genes: SLC27A4

2220. HMR 0347 (HMR_0347)
   ATP [cytosol] + H2O [cytosol] + ximenic acid [cytosol] → ADP [cytosol] + H+ [cytosol] + Pi [cytosol] + ximenic acid [extracellular]
   Genes: ABCA1

2221. (arm) (arm_HMR_0344)
   ximenic acid → pmet_HMR_0344  (extracellular)
   Genes: FABP3 or SLC27A1 or SLC27A3 or FABP7 or FABP5 or SLC27A4

2222. (No1) (HMR_0344No1)
   4.6296e-05 prot_P05413 [extracellular] + pmet_HMR_0344 [extracellular] → ximenic acid [cytosol]
   Genes: FABP3

2223. (No2) (HMR_0344No2)
   4.6296e-05 prot_Q6PCB7 [extracellular] + pmet_HMR_0344 [extracellular] → ximenic acid [cytosol]
   Genes: SLC27A1

2224. (No3) (HMR_0344No3)
   4.6296e-05 prot_Q5K4L6 [extracellular] + pmet_HMR_0344 [extracellular] → ximenic acid [cytosol]
   Genes: SLC27A3

2225. (No4) (HMR_0344No4)
   4.6296e-05 prot_O15540 [extracellular] + pmet_HMR_0344 [extracellular] → ximenic acid [cytosol]
   Genes: FABP7

2226. (No5) (HMR_0344No5)
   4.6296e-05 prot_Q01469 [extracellular] + pmet_HMR_0344 [extracellular] → ximenic acid [cytosol]
   Genes: FABP5

2227. (No6) (HMR_0344No6)
   4.6296e-05 prot_Q6P1M0 [extracellular] + pmet_HMR_0344 [extracellular] → ximenic acid [cytosol]
   Genes: SLC27A4

2228. HMR_0351
   ATP [cytosol] + H2O [cytosol] + linolenate [cytosol] → ADP [cytosol] + H+ [cytosol] + linolenate [extracellular] + Pi [cytosol]
   Genes: ABCA1

2229. (arm) (arm_HMR_0348)
   linolenate → pmet_HMR_0348  (extracellular)
   Genes: FABP3 or SLC27A1 or SLC27A3 or FABP7 or FABP5 or SLC27A4

2230. (No1) (HMR_0348No1)
   4.6296e-05 prot_P05413 [extracellular] + pmet_HMR_0348 [extracellular] → linolenate [cytosol]
   Genes: FABP3

2231. (No2) (HMR_0348No2)
   4.6296e-05 prot_Q6PCB7 [extracellular] + pmet_HMR_0348 [extracellular] → linolenate [cytosol]
   Genes: SLC27A1

2232. (No3) (HMR_0348No3)
   4.6296e-05 prot_Q5K4L6 [extracellular] + pmet_HMR_0348 [extracellular] → linolenate [cytosol]
   Genes: SLC27A3

2233. (No4) (HMR_0348No4)
   4.6296e-05 prot_O15540 [extracellular] + pmet_HMR_0348 [extracellular] → linolenate [cytosol]
   Genes: FABP7

2234. (No5) (HMR_0348No5)
   4.6296e-05 prot_Q01469 [extracellular] + pmet_HMR_0348 [extracellular] → linolenate [cytosol]
   Genes: FABP5

2235. (No6) (HMR_0348No6)
   4.6296e-05 prot_Q6P1M0 [extracellular] + pmet_HMR_0348 [extracellular] → linolenate [cytosol]
   Genes: SLC27A4

2236. HMR 0359 (HMR_0359)
   ATP [cytosol] + H2O [cytosol] + omega-3-arachidonic acid [cytosol] → ADP [cytosol] + H+ [cytosol] + omega-3-arachidonic acid [extracellular] + Pi [cytosol]
   Genes: ABCA1

2237. (arm) (arm_HMR_0356)
   omega-3-arachidonic acid → pmet_HMR_0356  (extracellular)
   Genes: FABP3 or SLC27A1 or SLC27A3 or FABP7 or FABP5 or SLC27A4

2238. (No1) (HMR_0356No1)
   4.6296e-05 prot_P05413 [extracellular] + pmet_HMR_0356 [extracellular] → omega-3-arachidonic acid [cytosol]
   Genes: FABP3

2239. (No2) (HMR_0356No2)
   4.6296e-05 prot_Q6PCB7 [extracellular] + pmet_HMR_0356 [extracellular] → omega-3-arachidonic acid [cytosol]
   Genes: SLC27A1

2240. (No3) (HMR_0356No3)
   4.6296e-05 prot_Q5K4L6 [extracellular] + pmet_HMR_0356 [extracellular] → omega-3-arachidonic acid [cytosol]
   Genes: SLC27A3

2241. (No4) (HMR_0356No4)
   4.6296e-05 prot_O15540 [extracellular] + pmet_HMR_0356 [extracellular] → omega-3-arachidonic acid [cytosol]
   Genes: FABP7

2242. (No5) (HMR_0356No5)
   4.6296e-05 prot_Q01469 [extracellular] + pmet_HMR_0356 [extracellular] → omega-3-arachidonic acid [cytosol]
   Genes: FABP5

2243. (No6) (HMR_0356No6)
   4.6296e-05 prot_Q6P1M0 [extracellular] + pmet_HMR_0356 [extracellular] → omega-3-arachidonic acid [cytosol]
   Genes: SLC27A4

2244. HMR_0444
   glycerol [cytosol] → glycerol [extracellular]
   Genes: AQP3

2245. Water And Glycerol Transport by Aqp (H2OGLYAQPt)
   glycerol [extracellular] + H2O [extracellular] → glycerol [cytosol] + H2O [cytosol]
   Genes: AQP3

2246. HMR_0446
   glycerol [cytosol] → glycerol [mitochondria]

2247. (reversible) (HMR_0446_REV)
   glycerol [mitochondria] → glycerol [cytosol]

2248. Water And Glycerol Transport by Aqp (reversible) (H2OGLYAQPt_REV)
   glycerol [cytosol] + H2O [cytosol] → glycerol [extracellular] + H2O [extracellular]
   Genes: AQP3

2249. (reversible) (HMR_0444_REV)
   glycerol [extracellular] → glycerol [cytosol]
   Genes: AQP3

2250. HMR 0770 (HMR_0770)
   glucosylceramide pool [cytosol] → glucosylceramide pool [extracellular]
   Genes: GLTP

2251. (reversible) (HMR_0770_REV)
   glucosylceramide pool [extracellular] → glucosylceramide pool [cytosol]
   Genes: GLTP

2252. HMR 0769 (HMR_0769)
   glucosylceramide pool [cytosol] → glucosylceramide pool [lysosome]